A KEGG organism pathway
Organism: Aeromonas hydrophila YL17 (Prokaryotes > Bacteria > other Gammaproteobacteria > Aeromonas)
Projected from a reference pathway through KEGG orthologs, so not all of it need apply to this organism.

Reactions
  Palmitoyl-CoA => Hexadecanoic acid. Palmitoyl-CoA + H2O <=> CoA + Hexadecanoic acid (R01274, EC 3.1.2.2, 3.1.2.20, 3.1.2.-). Catalysed by acyl-CoA thioesterase I: AI20_01925; acyl-CoA thioesterase II: AI20_04865; acyl-CoA thioesterase: AI20_11355.
  Stearoyl-CoA => Oleoyl-CoA. Stearoyl-CoA + 2 Ferrocytochrome b5 + Oxygen + 2 H+ <=> Oleoyl-CoA + 2 Ferricytochrome b5 + 2 H2O (R02222, EC 1.14.19.1). Catalysed by stearoyl-CoA desaturase (Delta-9 desaturase): AI20_17615.
  Palmitoyl-CoA => Palmitoleoyl-CoA. Palmitoyl-CoA + 2 Ferrocytochrome b5 + Oxygen + 2 H+ <=> Palmitoleoyl-CoA + 2 Ferricytochrome b5 + 2 H2O (R12173, EC 1.14.19.1). Catalysed by stearoyl-CoA desaturase (Delta-9 desaturase): AI20_17615.

This pathway is Biosynthesis of unsaturated fatty acids - Aeromonas hydrophila YL17.
KEGG pathway ahd01040
Class: Metabolism > Lipid metabolism
